One subsystem of modelPP_hLF (edkerk/pcSecYeastSpecies), a genome-scale metabolic model of Komagataella phaffii GS115: 6 reactions.
The model file names no subsystems; reactions are grouped by the subsystem or pathway that their identifiers have in BiGG, VMH, KEGG or MetaCyc, so a group may be only a fragment of its pathway.

- 2-Amino-3-carboxymuconate semialdehyde → H2O + H+ + Quinolinate in the cytoplasm. Quinolinate Synthase (Eukaryotic), no gene assigned.
- H2O + Oxygen + 5-Hydroxyindoleacetaldehyde → H+ + H2O2 + 5-Hydroxyindoleacetate in the cytoplasm. 5-Hydroxyindoleacetaldehyde:oxygen oxidoreductase (EC 1.2.3.1), no gene assigned.
- H+ + 2-Amino-3-carboxymuconate semialdehyde → CO2 + 2-Aminomuconate semialdehyde in the cytoplasm. picolinic acid decarboxylase (EC 4.1.1.45), no gene assigned.
- H2O + NAD+ + 2-Aminomuconate semialdehyde → 2 H+ + NADH + 2-Aminomuconate in the cytoplasm. aminomuconate-semialdehyde dehydrogenase (EC 1.2.1.32), no gene assigned.
- H2O + H+ + NADH + 2-Aminomuconate → Ammonium + NAD+ + 2-Oxoadipate in the cytoplasm. 2-aminomuconate reductase (EC 1.5.1.-), no gene assigned.
- Oxygen + L-Tryptophan → H2O + CO2 + Indole-3-acetamide in the cytoplasm. L-tryptophan:oxygen 2-oxidoreductase (decarboxylating) (EC 1.4.3.2), no gene assigned.

Subsystem: Tryptophan metabolism